Pathway: Biosynthesis of secondary metabolites - Brenneria goodwinii (part 3 of 3)
KEGG pathway bgj01110
Organism: Brenneria goodwinii (Prokaryotes > Bacteria > Enterobacteria > Brenneria)
Projected from a reference pathway through KEGG orthologs, so not all of it need apply to this organism.
Only part of this genome's gene assignments is listed here.

Further reactions
* L-Ornithine <=> Putrescine. L-Ornithine <=> Putrescine + CO2 (R00670, EC 4.1.1.17). Catalysed by ornithine decarboxylase: AWC36_13755.
* S-Adenosylmethioninamine + Putrescine <=> Spermidine. S-Adenosylmethioninamine + Putrescine <=> 5'-Methylthioadenosine + Spermidine (R01920, EC 2.5.1.16). Catalysed by spermidine synthase: AWC36_01595.
* sn-Glycerol 3-phosphate <=> Glycerone phosphate. sn-Glycerol 3-phosphate + NAD+ <=> Glycerone phosphate + NADH + H+ (R00842, EC 1.1.1.94). Catalysed by glycerol-3-phosphate dehydrogenase (NAD(P)+): AWC36_19685.
* sn-Glycerol 3-phosphate <=> Glycerone phosphate. sn-Glycerol 3-phosphate + NADP+ <=> Glycerone phosphate + NADPH + H+ (R00844, EC 1.1.1.94). Catalysed by glycerol-3-phosphate dehydrogenase (NAD(P)+): AWC36_19685.
* sn-Glycerol 3-phosphate <=> Glycerone phosphate. sn-Glycerol 3-phosphate + FAD <=> Glycerone phosphate + FADH2 (R00848, EC 1.1.5.3). Catalysed by glycerol-3-phosphate dehydrogenase: AWC36_20270, glpD (AWC36_20500); glycerol-3-phosphate dehydrogenase subunit B: AWC36_20275; glycerol-3-phosphate dehydrogenase subunit C: glpC (AWC36_20280).
* sn-Glycerol 3-phosphate <=> 1-Acyl-sn-glycerol 3-phosphate. sn-Glycerol 3-phosphate + Acyl-CoA <=> 1-Acyl-sn-glycerol 3-phosphate + CoA (R00851, EC 2.3.1.15). Catalysed by glycerol-3-phosphate O-acyltransferase: AWC36_15700.
* sn-Glycerol 3-phosphate <=> 1-Acyl-sn-glycerol 3-phosphate. Acyl phosphate + sn-Glycerol 3-phosphate <=> 1-Acyl-sn-glycerol 3-phosphate + Orthophosphate (R12241, EC 2.3.1.275). Catalysed by acyl phosphate:glycerol-3-phosphate acyltransferase: AWC36_00515.
* D-Ribulose 5-phosphate <=> D-Xylulose 5-phosphate (R01529, EC 5.1.3.1). Catalysed by ribulose-phosphate 3-epimerase: AWC36_20775.
* 2-Polyprenyl-6-methoxy-1,4-benzoquinone <=> 2-Polyprenyl-3-methyl-6-methoxy-1,4-benzoquinone. 2-Polyprenyl-6-methoxy-1,4-benzoquinone + S-Adenosyl-L-methionine <=> 2-Polyprenyl-3-methyl-6-methoxy-1,4-benzoquinone + S-Adenosyl-L-homocysteine (R08774). Catalysed by demethylmenaquinone methyltransferase / 2-methoxy-6-polyprenyl-1,4-benzoquinol methylase: ubiE.
* 2-Polyprenyl-3-methyl-6-methoxy-1,4-benzoquinone <=> 2-Polyprenyl-3-methyl-5-hydroxy-6-methoxy-1,4-benzoquinone. 2-Polyprenyl-3-methyl-6-methoxy-1,4-benzoquinone + Reduced acceptor + Oxygen <=> 2-Polyprenyl-3-methyl-5-hydroxy-6-methoxy-1,4-benzoquinone + Acceptor + H2O (R08775, EC 1.14.13.-). Catalysed by 3-demethoxyubiquinol 3-hydroxylase: ubiF.
* D-Fructose 6-phosphate <=> D-Fructose 1,6-bisphosphate. ATP + D-Fructose 6-phosphate <=> ADP + D-Fructose 1,6-bisphosphate (R00756, EC 2.7.1.11). Catalysed by 6-phosphofructokinase 1: AWC36_17480, AWC36_21715; 6-phosphofructokinase 2: AWC36_14860.
* D-Fructose 1,6-bisphosphate <=> Glycerone phosphate + D-Glyceraldehyde 3-phosphate (R01068, EC 4.1.2.13). Catalysed by fructose-bisphosphate aldolase, class II: AWC36_22050; fructose-bisphosphate aldolase, class I: AWC36_02530.
* D-Glyceraldehyde 3-phosphate <=> Glycerone phosphate (R01015, EC 5.3.1.1). Catalysed by triosephosphate isomerase (TIM): AWC36_17455, AWC36_21430.
* D-Glyceraldehyde 3-phosphate <=> 3-Phospho-D-glyceroyl phosphate. D-Glyceraldehyde 3-phosphate + Orthophosphate + NAD+ <=> 3-Phospho-D-glyceroyl phosphate + NADH + H+ (R01061, EC 1.2.1.12). Catalysed by glyceraldehyde 3-phosphate dehydrogenase (phosphorylating): AWC36_02355, AWC36_08065.
* D-Glyceraldehyde 3-phosphate + D-Fructose 6-phosphate <=> D-Erythrose 4-phosphate + D-Xylulose 5-phosphate. D-Fructose 6-phosphate + D-Glyceraldehyde 3-phosphate <=> D-Erythrose 4-phosphate + D-Xylulose 5-phosphate (R01067, EC 2.2.1.1). Catalysed by transketolase: AWC36_04125, AWC36_04130, AWC36_04305, AWC36_22020.
* D-Glyceraldehyde 3-phosphate + Sedoheptulose 7-phosphate <=> D-Xylulose 5-phosphate + D-Ribose 5-phosphate. Sedoheptulose 7-phosphate + D-Glyceraldehyde 3-phosphate <=> D-Ribose 5-phosphate + D-Xylulose 5-phosphate (R01641, EC 2.2.1.1). Catalysed by transketolase: AWC36_04125, AWC36_04130, AWC36_04305, AWC36_22020.
* D-Ribose 5-phosphate <=> 5-Phospho-alpha-D-ribose 1-diphosphate. ATP + D-Ribose 5-phosphate <=> AMP + 5-Phospho-alpha-D-ribose 1-diphosphate (R01049, EC 2.7.6.1). Catalysed by ribose-phosphate pyrophosphokinase: AWC36_07470.
* D-Ribose 5-phosphate <=> D-Ribulose 5-phosphate (R01056, EC 5.3.1.6). Catalysed by ribose 5-phosphate isomerase A: AWC36_22305; ribose 5-phosphate isomerase B: AWC36_04295.
* D-Glyceraldehyde 3-phosphate + Sedoheptulose 7-phosphate <=> D-Erythrose 4-phosphate + D-Fructose 6-phosphate. Sedoheptulose 7-phosphate + D-Glyceraldehyde 3-phosphate <=> D-Erythrose 4-phosphate + D-Fructose 6-phosphate (R08575, EC 2.2.1.2). Catalysed by transaldolase: AWC36_04300, AWC36_22385.
* D-Fructose 6-phosphate <=> D-Fructose 1,6-bisphosphate. D-Fructose 1,6-bisphosphate + H2O <=> D-Fructose 6-phosphate + Orthophosphate (R00762, EC 3.1.3.11). Catalysed by fructose-1,6-bisphosphatase II: AWC36_17435; fructose-1,6-bisphosphatase I: AWC36_21965.
* L-2-Aminoadipate <=> 2-Oxoadipate. L-2-Aminoadipate + 2-Oxoglutarate <=> 2-Oxoadipate + L-Glutamate (R01939, EC 2.6.1.39). Catalysed by 2-aminoadipate transaminase: AWC36_06955.
* 2-Oxoadipate <=> Glutaryl-CoA. 2-Oxoadipate + CoA + NAD+ <=> Glutaryl-CoA + CO2 + NADH + H+ (R01933, EC 1.2.1.-). Catalysed by dihydrolipoyl dehydrogenase: AWC36_22975, AWC36_23060; 2-oxoglutarate dehydrogenase E2 component (dihydrolipoamide succinyltransferase): AWC36_11905.
* Indole <=> L-Tryptophan. L-Serine + Indole <=> L-Tryptophan + H2O (R00674, EC 4.2.1.20). Catalysed by tryptophan synthase alpha chain: AWC36_07875; tryptophan synthase beta chain: AWC36_07870.
* S-Adenosyl-L-methionine <=> S-Adenosylmethioninamine. S-Adenosyl-L-methionine + H+ <=> S-Adenosylmethioninamine + CO2 (R00178, EC 4.1.1.50). Catalysed by S-adenosylmethionine decarboxylase: AWC36_01590.
* Shikimate <=> 3-Dehydroshikimate. Shikimate + NAD+ <=> 3-Dehydroshikimate + NADH + H+ (R06847, EC 1.1.1.282). Catalysed by quinate/shikimate dehydrogenase: AWC36_00935.
* Urea <=> Urea-1-carboxylate. ATP + Urea + HCO3- <=> ADP + Orthophosphate + Urea-1-carboxylate (R00774, EC 6.3.4.6). Catalysed by urea/guanidine carboxylase: AWC36_12675, AWC36_19030.
* Urea-1-carboxylate <=> CO2. Urea-1-carboxylate + H2O <=> 2 CO2 + 2 Ammonia (R00005, EC 3.5.1.54). Catalysed by allophanate hydrolase: AWC36_19025.
* L-Arginine <=> Agmatine. L-Arginine <=> Agmatine + CO2 (R00566, EC 4.1.1.19). Catalysed by arginine decarboxylase: AWC36_22005.
* Agmatine <=> Putrescine. Agmatine + H2O <=> Putrescine + Urea (R01157, EC 3.5.3.11). Catalysed by agmatinase: AWC36_20370.
* Agmatine <=> N-Carbamoylputrescine. Agmatine + H2O <=> N-Carbamoylputrescine + Ammonia (R01416, EC 3.5.3.12). Catalysed by agmatine deiminase: AWC36_17460.
* Prephenate <=> 3-(4-Hydroxyphenyl)pyruvate. Prephenate + NAD+ <=> 3-(4-Hydroxyphenyl)pyruvate + CO2 + NADH + H+ (R01728, EC 1.3.1.12). Catalysed by chorismate mutase / prephenate dehydrogenase: tyrA.
* Isocitrate <=> Oxalosuccinate. Isocitrate + NADP+ <=> Oxalosuccinate + NADPH + H+ (R01899, EC 1.1.1.42). Catalysed by isocitrate dehydrogenase: AWC36_08460.
* Oxalosuccinate <=> 2-Oxoglutarate. Oxalosuccinate <=> 2-Oxoglutarate + CO2 (R00268, EC 1.1.1.42). Catalysed by isocitrate dehydrogenase: AWC36_08460.
* (S)-Malate <=> Oxaloacetate. (S)-Malate + Quinone <=> Oxaloacetate + Hydroquinone (R00361, EC 1.1.5.4). Catalysed by malate dehydrogenase (quinone): AWC36_02915.
* (S)-Malate <=> Fumarate. (S)-Malate <=> Fumarate + H2O (R01082, EC 4.2.1.2). Catalysed by fumarate hydratase, class I: AWC36_14095, AWC36_18665; fumarate hydratase, class II: fumC (AWC36_07665).
* D-Glucose 1-phosphate <=> alpha-D-Glucose 6-phosphate (R00959, EC 5.4.2.2). Catalysed by phosphoglucomutase: AWC36_12015.
* alpha-D-Glucose 6-phosphate <=> beta-D-Glucose 6-phosphate (R02739, EC 5.1.3.15, 5.3.1.9). Catalysed by glucose-6-phosphate 1-epimerase: AWC36_08070; glucose-6-phosphate isomerase: pgi (AWC36_21270).
* beta-D-Glucose 6-phosphate <=> D-Glucono-1,5-lactone 6-phosphate. beta-D-Glucose 6-phosphate + NADP+ <=> D-Glucono-1,5-lactone 6-phosphate + NADPH + H+ (R02736, EC 1.1.1.363, 1.1.1.49). Catalysed by glucose-6-phosphate 1-dehydrogenase: AWC36_08780.
* D-Glucono-1,5-lactone 6-phosphate <=> 6-Phospho-D-gluconate. D-Glucono-1,5-lactone 6-phosphate + H2O <=> 6-Phospho-D-gluconate (R02035, EC 3.1.1.31). Catalysed by 6-phosphogluconolactonase: AWC36_11720.
* 6-Phospho-D-gluconate <=> D-Ribulose 5-phosphate. 6-Phospho-D-gluconate + NADP+ <=> D-Ribulose 5-phosphate + CO2 + NADPH + H+ (R01528, EC 1.1.1.44). Catalysed by 6-phosphogluconate dehydrogenase: AWC36_11530.
* 6-Phospho-D-gluconate <=> D-Ribulose 5-phosphate. 6-Phospho-D-gluconate + NAD+ <=> D-Ribulose 5-phosphate + CO2 + NADH + H+ (R10221, EC 1.1.1.343). Catalysed by 6-phosphogluconate dehydrogenase: AWC36_11530.
* beta-D-Glucose 6-phosphate <=> D-Glucono-1,5-lactone 6-phosphate. beta-D-Glucose 6-phosphate + NAD+ <=> D-Glucono-1,5-lactone 6-phosphate + NADH + H+ (R10907, EC 1.1.1.363). Catalysed by glucose-6-phosphate 1-dehydrogenase: AWC36_08780.
* alpha-D-Glucose 6-phosphate <=> beta-D-Fructose 6-phosphate (R02740, EC 5.3.1.9). Catalysed by glucose-6-phosphate isomerase: pgi.
* alpha-D-Glucose 6-phosphate <=> D-Fructose 6-phosphate (R13199, EC 5.3.1.9). Catalysed by glucose-6-phosphate isomerase: pgi.
* D-Glucose 1-phosphate <=> D-Glucose 6-phosphate (R08639, EC 5.4.2.2). Catalysed by phosphoglucomutase: AWC36_12015.
* D-Glucose 6-phosphate <=> D-Glucose. ATP + D-Glucose <=> ADP + D-Glucose 6-phosphate (R00299, EC 2.7.1.2). Catalysed by glucokinase: glk (AWC36_18955).
* D-Gluconic acid <=> 6-Phospho-D-gluconate. ATP + D-Gluconic acid <=> ADP + 6-Phospho-D-gluconate (R01737, EC 2.7.1.12). Catalysed by gluconokinase: idnK (AWC36_02610), idnK (AWC36_20290), gntK (AWC36_23145).
* D-Glucose <=> D-Glucono-1,5-lactone. D-Glucose + Ubiquinone <=> D-Glucono-1,5-lactone + Ubiquinol (R06620, EC 1.1.5.2). Catalysed by quinoprotein glucose dehydrogenase: AWC36_10340.
* D-Glucose 6-phosphate <=> D-Fructose 6-phosphate (R00771, EC 5.3.1.9). Catalysed by glucose-6-phosphate isomerase: pgi.
* 1D-myo-Inositol 3-phosphate <=> myo-Inositol. 1D-myo-Inositol 3-phosphate + H2O <=> myo-Inositol + Orthophosphate (R01187, EC 3.1.3.25). Catalysed by myo-inositol-1(or 4)-monophosphatase: AWC36_02090, AWC36_02365.
* myo-Inositol <=> 2,4,6/3,5-Pentahydroxycyclohexanone. myo-Inositol + NAD+ <=> 2,4,6/3,5-Pentahydroxycyclohexanone + NADH + H+ (R01183, EC 1.1.1.18). Catalysed by myo-inositol 2-dehydrogenase / D-chiro-inositol 1-dehydrogenase: AWC36_03620, AWC36_04075, AWC36_04120.
* Starch <=> D-Glucose 1-phosphate. Starch + Orthophosphate <=> Amylose + D-Glucose 1-phosphate (R02111, EC 2.4.1.1). Catalysed by glycogen phosphorylase: AWC36_20465, AWC36_20560; 4-alpha-glucanotransferase: malQ (AWC36_20565).
* alpha,alpha-Trehalose <=> D-Glucose. alpha,alpha-Trehalose + H2O <=> 2 D-Glucose (R00010, EC 3.2.1.28). Catalysed by alpha,alpha-trehalase: treA (AWC36_05605), treF (AWC36_06395).
* L-Homoserine <=> O-Succinyl-L-homoserine. Succinyl-CoA + L-Homoserine <=> CoA + O-Succinyl-L-homoserine (R01777, EC 2.3.1.46). Catalysed by homoserine O-acetyltransferase/O-succinyltransferase: AWC36_05950, AWC36_16210; homoserine O-succinyltransferase/O-acetyltransferase: AWC36_21205.
* O-Succinyl-L-homoserine <=> Succinate + L-Cystathionine. O-Succinyl-L-homoserine + L-Cysteine <=> L-Cystathionine + Succinate (R03260, EC 2.5.1.48). Catalysed by cystathionine gamma-synthase: AWC36_17360.
* Succinate <=> Succinyl-CoA. ATP + Succinate + CoA <=> ADP + Orthophosphate + Succinyl-CoA (R00405, EC 6.2.1.5). Catalysed by succinyl-CoA synthetase alpha subunit: AWC36_11895; succinyl-CoA synthetase beta subunit: sucC (AWC36_11900).
* Succinate <=> Fumarate. Quinone + Succinate <=> Hydroquinone + Fumarate (R02164, EC 1.3.5.1). Catalysed by succinate dehydrogenase flavoprotein subunit: sdhA (AWC36_11920); succinate dehydrogenase iron-sulfur subunit: sdhB (AWC36_11915); succinate dehydrogenase cytochrome b subunit: AWC36_11930; succinate dehydrogenase membrane anchor subunit: sdhD (AWC36_11925); succinate dehydrogenase flavoprotein subunit: AWC36_21315, AWC36_22640; succinate dehydrogenase iron-sulfur subunit: AWC36_21310, AWC36_22655; succinate dehydrogenase subunit C: AWC36_21305, AWC36_22650; succinate dehydrogenase subunit D: AWC36_21300, AWC36_22645.
* L-Threonine <=> 2-Oxobutanoate. L-Threonine <=> 2-Oxobutanoate + Ammonia (R00996, EC 4.3.1.19). Catalysed by threonine dehydratase: AWC36_19895.
* Penicillin <=> 6-Aminopenicillanate. Penicillin + H2O <=> Carboxylate + 6-Aminopenicillanate (R02170, EC 3.5.1.11). Catalysed by penicillin G amidase: AWC36_05835.
* Fe-coproporphyrin III <=> Coproporphyrin III. Fe-coproporphyrin III + 2 H+ <=> Coproporphyrin III + Fe2+ (R11329, EC 4.99.1.9). Catalysed by protoporphyrin/coproporphyrin ferrochelatase: AWC36_12750.
* Aminofructose 6-phosphate <=> Iminoerythrose 4-phosphate. Aminofructose 6-phosphate + D-Ribose 5-phosphate <=> Iminoerythrose 4-phosphate + Sedoheptulose 7-phosphate (R06590, EC 2.2.1.1). Catalysed by transketolase: AWC36_04125, AWC36_04130, AWC36_04305, AWC36_22020.
* AMP <=> ADP. ATP + AMP <=> 2 ADP (R00127, EC 2.7.4.3). Catalysed by adenylate kinase: adk (AWC36_12755).
* IMP <=> 1-(5'-Phosphoribosyl)-5-formamido-4-imidazolecarboxamide. IMP + H2O <=> 1-(5'-Phosphoribosyl)-5-formamido-4-imidazolecarboxamide (R01127, EC 3.5.4.10). Catalysed by phosphoribosylaminoimidazolecarboxamide formyltransferase / IMP cyclohydrolase: purH (AWC36_17120).
* IMP <=> Xanthosine 5'-phosphate. IMP + NAD+ + H2O <=> Xanthosine 5'-phosphate + NADH + H+ (R01130, EC 1.1.1.205). Catalysed by IMP dehydrogenase: AWC36_02235.
* Xanthosine 5'-phosphate <=> Xanthine. Xanthosine 5'-phosphate + Diphosphate <=> Xanthine + 5-Phospho-alpha-D-ribose 1-diphosphate (R02142, EC 2.4.2.22, 2.4.2.8). Catalysed by hypoxanthine phosphoribosyltransferase: AWC36_01630; xanthine phosphoribosyltransferase: AWC36_01065.
* Xanthosine 5'-phosphate <=> Xanthosine. Xanthosine 5'-phosphate + H2O <=> Xanthosine + Orthophosphate (R02719, EC 3.1.3.5). Catalysed by 5'-nucleotidase / UDP-sugar diphosphatase: ushA (AWC36_12700).
* Xanthosine <=> Xanthine. Xanthosine + Orthophosphate <=> Xanthine + alpha-D-Ribose 1-phosphate (R02297, EC 2.4.2.1). Catalysed by purine-nucleoside phosphorylase: deoD (AWC36_15225); purine/pyrimidine-nucleoside phosphorylase: AWC36_13125.
* L-Asparagine <=> L-Aspartate. L-Asparagine + H2O <=> L-Aspartate + Ammonia (R00485, EC 3.5.1.1). Catalysed by L-asparaginase: ansA (AWC36_08045), AWC36_13135; L-asparaginase / beta-aspartyl-peptidase: AWC36_06790, AWC36_19495.
* Sulfate <=> Adenylyl sulfate. ATP + Sulfate <=> Diphosphate + Adenylyl sulfate (R00529, EC 2.7.7.4). Catalysed by sulfate adenylyltransferase subunit 1: cysN (AWC36_00730); sulfate adenylyltransferase subunit 2: AWC36_00725.
* L-Asparagine <=> L-Aspartate. ATP + L-Aspartate + L-Glutamine + H2O <=> AMP + Diphosphate + L-Asparagine + L-Glutamate (R00578, EC 6.3.5.4). Catalysed by asparagine synthase (glutamine-hydrolysing): asnB (AWC36_12075).
* N-Acetylornithine <=> L-Ornithine. N-Acetylornithine + H2O <=> Acetate + L-Ornithine (R00669, EC 3.5.1.16). Catalysed by acetylornithine deacetylase: AWC36_14135, AWC36_19735.
* Ethanol <=> Acetaldehyde. Ethanol + NADP+ <=> Acetaldehyde + NADPH + H+ (R00746, EC 1.1.1.2). Catalysed by alcohol dehydrogenase (NADP+): AWC36_11460.
* Ethanol <=> Acetaldehyde. Ethanol + NAD+ <=> Acetaldehyde + NADH + H+ (R00754, EC 1.1.1.1). Catalysed by S-(hydroxymethyl)glutathione dehydrogenase / alcohol dehydrogenase: AWC36_09520; acetaldehyde dehydrogenase / alcohol dehydrogenase: AWC36_07965, AWC36_22665.
* 5-Phosphoribosylamine <=> 5-Phospho-alpha-D-ribose 1-diphosphate. 5-Phosphoribosylamine + Diphosphate + L-Glutamate <=> L-Glutamine + 5-Phospho-alpha-D-ribose 1-diphosphate + H2O (R01072, EC 2.4.2.14). Catalysed by amidophosphoribosyltransferase: AWC36_03065.
* L-Leucine <=> 4-Methyl-2-oxopentanoate. L-Leucine + 2-Oxoglutarate <=> 4-Methyl-2-oxopentanoate + L-Glutamate (R01090, EC 2.6.1.42). Catalysed by branched-chain amino acid aminotransferase: AWC36_19885.
* Phenyllactate <=> Phenylpyruvate. Phenyllactate + NAD+ <=> Phenylpyruvate + NADH + H+ (R01370, EC 1.1.1.237). Catalysed by hydroxycarboxylate dehydrogenase B: AWC36_08580, AWC36_10535.
* Phenyllactate <=> Phenylpyruvate. Phenyllactate + NADP+ <=> Phenylpyruvate + NADPH + H+ (R01371, EC 1.1.1.237). Catalysed by hydroxycarboxylate dehydrogenase B: AWC36_08580, AWC36_10535.
* alpha-D-Glucose <=> beta-D-Glucose (R01602, EC 5.1.3.3). Catalysed by aldose 1-epimerase: galM (AWC36_11760).
* beta-D-Glucose <=> beta-D-Glucose 6-phosphate. ATP + beta-D-Glucose <=> ADP + beta-D-Glucose 6-phosphate (R01600, EC 2.7.1.2). Catalysed by glucokinase: glk.
* Apo-[acyl-carrier protein] <=> Acyl-carrier protein. CoA + Apo-[acyl-carrier protein] <=> Adenosine 3',5'-bisphosphate + Acyl-carrier protein (R01625, EC 2.7.8.7). Catalysed by holo-[acyl-carrier protein] synthase: acpS (AWC36_01890); enterobactin synthetase component D / holo-[acyl-carrier protein] synthase: AWC36_16000.
* alpha-D-Glucose <=> alpha-D-Glucose 6-phosphate. ATP + alpha-D-Glucose <=> ADP + alpha-D-Glucose 6-phosphate (R01786, EC 2.7.1.2). Catalysed by glucokinase: glk.
* N-Acetylornithine <=> N-Acetyl-L-glutamate 5-semialdehyde. N-Acetylornithine + 2-Oxoglutarate <=> N-Acetyl-L-glutamate 5-semialdehyde + L-Glutamate (R02283, EC 2.6.1.11). Catalysed by acetylornithine/N-succinyldiaminopimelate aminotransferase: argD (AWC36_17095).
* Prunasin <=> Mandelonitrile. Prunasin + H2O <=> Mandelonitrile + D-Glucose (R02558, EC 3.2.1.21). Catalysed by beta-glucosidase: AWC36_00135, AWC36_04745, AWC36_15975.
* (R,R)-Butane-2,3-diol <=> (R)-Acetoin. (R,R)-Butane-2,3-diol + NAD+ <=> (R)-Acetoin + NADH + H+ (R02946, EC 1.1.1.4). Catalysed by meso-butanediol dehydrogenase / (S,S)-butanediol dehydrogenase / diacetyl reductase: AWC36_07450, AWC36_16710.
* Prunasin <=> Amygdalin. Prunasin + D-Glucose <=> Amygdalin + H2O (R02985, EC 3.2.1.21). Catalysed by beta-glucosidase: AWC36_00135, AWC36_04745, AWC36_15975.
* (R)-3-(4-Hydroxyphenyl)lactate <=> 3-(4-Hydroxyphenyl)pyruvate. (R)-3-(4-Hydroxyphenyl)lactate + NAD+ <=> 3-(4-Hydroxyphenyl)pyruvate + NADH + H+ (R03337, EC 1.1.1.237). Catalysed by hydroxycarboxylate dehydrogenase B: AWC36_08580, AWC36_10535.
* (R)-3-(4-Hydroxyphenyl)lactate <=> 3-(4-Hydroxyphenyl)pyruvate. (R)-3-(4-Hydroxyphenyl)lactate + NADP+ <=> 3-(4-Hydroxyphenyl)pyruvate + NADPH + H+ (R03339, EC 1.1.1.237). Catalysed by hydroxycarboxylate dehydrogenase B: AWC36_08580, AWC36_10535.
* (S,S)-Butane-2,3-diol <=> (S)-Acetoin. (S,S)-Butane-2,3-diol + NAD+ <=> (S)-Acetoin + NADH + H+ (R03707, EC 1.1.1.76). Catalysed by meso-butanediol dehydrogenase / (S,S)-butanediol dehydrogenase / diacetyl reductase: AWC36_07450, AWC36_16710.
* 5-Phosphoribosylamine <=> 5'-Phosphoribosylglycinamide. ATP + 5-Phosphoribosylamine + Glycine <=> ADP + Orthophosphate + 5'-Phosphoribosylglycinamide (R04144, EC 6.3.4.13). Catalysed by phosphoribosylamine---glycine ligase: AWC36_17125.
* 5'-Phosphoribosylglycinamide <=> 5'-Phosphoribosyl-N-formylglycinamide. 10-Formyltetrahydrofolate + 5'-Phosphoribosylglycinamide <=> Tetrahydrofolate + 5'-Phosphoribosyl-N-formylglycinamide (R04325, EC 2.1.2.2). Catalysed by phosphoribosylglycinamide formyltransferase 1: purN (AWC36_12405).
* 5'-Phosphoribosyl-N-formylglycinamide <=> 2-(Formamido)-N1-(5'-phosphoribosyl)acetamidine. ATP + 5'-Phosphoribosyl-N-formylglycinamide + L-Glutamine + H2O <=> ADP + Orthophosphate + 2-(Formamido)-N1-(5'-phosphoribosyl)acetamidine + L-Glutamate (R04463, EC 6.3.5.3). Catalysed by phosphoribosylformylglycinamidine synthase: AWC36_02025.
* 2-(Formamido)-N1-(5'-phosphoribosyl)acetamidine <=> Aminoimidazole ribotide. ATP + 2-(Formamido)-N1-(5'-phosphoribosyl)acetamidine <=> ADP + Orthophosphate + Aminoimidazole ribotide (R04208, EC 6.3.3.1). Catalysed by phosphoribosylformylglycinamidine cyclo-ligase: AWC36_12400.
* Aminoimidazole ribotide <=> 5-Carboxyamino-1-(5-phospho-D-ribosyl)imidazole. ATP + Aminoimidazole ribotide + HCO3- <=> ADP + Orthophosphate + 5-Carboxyamino-1-(5-phospho-D-ribosyl)imidazole (R07404, EC 6.3.4.18). Catalysed by 5-(carboxyamino)imidazole ribonucleotide synthase: AWC36_02725.
* 5-Carboxyamino-1-(5-phospho-D-ribosyl)imidazole <=> 1-(5-Phospho-D-ribosyl)-5-amino-4-imidazolecarboxylate (R07405, EC 5.4.99.18). Catalysed by 5-(carboxyamino)imidazole ribonucleotide mutase: purE (AWC36_02730).
* 1-(5-Phospho-D-ribosyl)-5-amino-4-imidazolecarboxylate <=> 1-(5'-Phosphoribosyl)-5-amino-4-(N-succinocarboxamide)-imidazole. ATP + 1-(5-Phospho-D-ribosyl)-5-amino-4-imidazolecarboxylate + L-Aspartate <=> ADP + Orthophosphate + 1-(5'-Phosphoribosyl)-5-amino-4-(N-succinocarboxamide)-imidazole (R04591, EC 6.3.2.6). Catalysed by phosphoribosylaminoimidazole-succinocarboxamide synthase: AWC36_12345.
* 1-(5'-Phosphoribosyl)-5-amino-4-(N-succinocarboxamide)-imidazole <=> 1-(5'-Phosphoribosyl)-5-amino-4-imidazolecarboxamide. 1-(5'-Phosphoribosyl)-5-amino-4-(N-succinocarboxamide)-imidazole <=> Fumarate + 1-(5'-Phosphoribosyl)-5-amino-4-imidazolecarboxamide (R04559, EC 4.3.2.2). Catalysed by adenylosuccinate lyase: AWC36_00255, AWC36_08485.
* 1-(5'-Phosphoribosyl)-5-amino-4-imidazolecarboxamide <=> 1-(5'-Phosphoribosyl)-5-formamido-4-imidazolecarboxamide. 10-Formyltetrahydrofolate + 1-(5'-Phosphoribosyl)-5-amino-4-imidazolecarboxamide <=> Tetrahydrofolate + 1-(5'-Phosphoribosyl)-5-formamido-4-imidazolecarboxamide (R04560, EC 2.1.2.3). Catalysed by phosphoribosylaminoimidazolecarboxamide formyltransferase / IMP cyclohydrolase: purH.
* 5'-Phosphoribosylglycinamide <=> 5'-Phosphoribosyl-N-formylglycinamide. Formate + ATP + 5'-Phosphoribosylglycinamide <=> ADP + Orthophosphate + 5'-Phosphoribosyl-N-formylglycinamide (R06974, EC 6.3.1.21). Catalysed by phosphoribosylglycinamide formyltransferase 2: AWC36_08770.
* 2-Octaprenyl-6-methoxy-1,4-benzoquinone <=> 2-Octaprenyl-3-methyl-6-methoxy-1,4-benzoquinone. 2-Octaprenyl-6-methoxy-1,4-benzoquinone + S-Adenosyl-L-methionine <=> 2-Octaprenyl-3-methyl-6-methoxy-1,4-benzoquinone + S-Adenosyl-L-homocysteine (R04990). Catalysed by demethylmenaquinone methyltransferase / 2-methoxy-6-polyprenyl-1,4-benzoquinol methylase: ubiE.
* meso-2,3-Butanediol <=> (R)-Acetoin. meso-2,3-Butanediol + NAD+ <=> (R)-Acetoin + NADH + H+ (R10505, EC 1.1.1.-). Catalysed by meso-butanediol dehydrogenase / (S,S)-butanediol dehydrogenase / diacetyl reductase: AWC36_07450, AWC36_16710.
* Links Sinigrin and Sinigrin-6-phosphate. Sinigrin + Protein N(pi)-phospho-L-histidine <=> Sinigrin-6-phosphate + Protein histidine (R13791, EC 2.7.1.-). Catalysed by beta-glucoside PTS system EIICBA component: AWC36_00105, AWC36_05810, AWC36_15565.
* UDP-glucose <=> D-Glucose 1-phosphate. UTP + D-Glucose 1-phosphate <=> Diphosphate + UDP-glucose (R00289, EC 2.7.7.9). Catalysed by UTP--glucose-1-phosphate uridylyltransferase: AWC36_07980, AWC36_11540.
* D-Fructose <=> D-Fructose 6-phosphate. ATP + D-Fructose <=> ADP + D-Fructose 6-phosphate (R00760, EC 2.7.1.4). Catalysed by fructokinase: AWC36_06735, AWC36_16320.
* Sucrose <=> D-Fructose. Sucrose + H2O <=> D-Fructose + D-Glucose (R00801, EC 3.2.1.20, 3.2.1.26). Catalysed by alpha-glucosidase: AWC36_06680, AWC36_21720; beta-fructofuranosidase: AWC36_06725, AWC36_06770, AWC36_13910, AWC36_16335.
* UDP-glucose <=> alpha,alpha'-Trehalose 6-phosphate. UDP-glucose + alpha-D-Glucose 6-phosphate <=> UDP + alpha,alpha'-Trehalose 6-phosphate (R02737, EC 2.4.1.15). Catalysed by trehalose 6-phosphate synthase: AWC36_06400.
* alpha,alpha'-Trehalose 6-phosphate <=> alpha,alpha-Trehalose. alpha,alpha'-Trehalose 6-phosphate + H2O <=> alpha,alpha-Trehalose + Orthophosphate (R02778, EC 3.1.3.12). Catalysed by trehalose 6-phosphate phosphatase: AWC36_06405.
* Enzyme N6-(dihydrolipoyl)lysine + NAD+ <=> Enzyme N6-(lipoyl)lysine + NADH + H+ (R07618, EC 1.8.1.4). Catalysed by dihydrolipoyl dehydrogenase: AWC36_22975, AWC36_23060.
* Sinigrin-6-phosphate + H2O <=> Allyl isothiocyanate + Sulfate + D-Glucose 6-phosphate (R13792, EC 3.2.1.86). Catalysed by 6-phospho-beta-glucosidase: AWC36_00110, AWC36_00115, AWC36_05815, AWC36_15550, AWC36_18795, AWC36_21660.

Other genes on the map
* AWC36_20545: thiosulfate sulfurtransferase GlpE [K02439; EC 2.8.1.1]
* AWC36_05480: phosphate acyltransferase [K03621; EC 2.3.1.274]
* AWC36_17465: N-carbamoylputrescine amidase [K12251; EC 3.5.1.53]

Modules complete in this genome
* Valine/isoleucine biosynthesis, pyruvate => valine / 2-oxobutanoate => isoleucine (M00019)
* Cysteine biosynthesis, serine => cysteine (M00021)
* Shikimate pathway, phosphoenolpyruvate + erythrose-4P => chorismate (M00022)
* Tryptophan biosynthesis, chorismate => tryptophan (M00023)
* Phenylalanine biosynthesis, chorismate => phenylpyruvate => phenylalanine (M00024)
* Riboflavin biosynthesis, plants and bacteria, GTP => riboflavin/FMN/FAD (M00125)
* C10-C20 isoprenoid biosynthesis, bacteria (M00364)
* Histidine biosynthesis, PRPP => histidine (M00026)
* Pantothenate biosynthesis, valine/L-aspartate => pantothenate (M00119)
* Threonine biosynthesis, aspartate => homoserine => threonine (M00018)
* Heme biosynthesis, plants and bacteria, glutamate => heme (M00121)
* C5 isoprenoid biosynthesis, non-mevalonate pathway (M00096)
* Leucine biosynthesis, 2-oxoisovalerate => 2-oxoisocaproate (M00432)
* Siroheme biosynthesis, glutamyl-tRNA => siroheme (M00846)
* dTDP-L-Rha biosynthesis, Glc-1P => dTDP-L-Rha (M00793)
